DNA replication - Leptospira interrogans serovar Linhai
KEGG pathway lis03030
Organism: Leptospira interrogans serovar Linhai (Prokaryotes > Bacteria > Spirochaetota > Leptospira)
Derived from the reference map by orthology, which does not show that the pathway is active here.
Class: Genetic Information Processing > Replication and repair

## Genes
* dnaE (LIL_10222): DNA polymerase III subunit alpha [K02337; EC 2.7.7.7]
* dnaX (LIL_13577): DNA polymerase III subunit gamma [K02343; EC 2.7.7.7]
* LIL_13600: DNA polymerase III gamma and tau subunits [K02343; EC 2.7.7.7]
* holA (LIL_10014): DNA-directed DNA polymerase subunit delta [K02340; EC 2.7.7.7]
* dnaN (LIL_10003): DNA polymerase III subunit beta [K02338; EC 2.7.7.7]
* dnaB (LIL_12243): replicative DNA helicase [K02314; EC 5.6.2.3]
* dnaG (LIL_11822): DNA primase [K02316; EC 2.7.7.101]
* ssb1 (LIL_10572): single-stranded DNA-binding protein [K03111]
* ssb2 (LIL_12246): single-stranded DNA-binding protein [K03111]
* rnhA (LIL_12053): ribonuclease H I [K03469; EC 3.1.26.4]
* rnhB (LIL_11680): ribonuclease H II [K03470; EC 3.1.26.4]
* polA (LIL_10594): DNA polymerase I [K02335; EC 2.7.7.7]
* lig (LIL_13381): NAD dependent DNA ligase [K01972; EC 6.5.1.2]
